One subsystem of GCA_003086385 (mjrimon/Sulfolobus-panGEM), a genome-scale metabolic model of an organism or community that the file does not name: 3 reactions and 1 gene.
The model file names no subsystems; reactions are grouped by the subsystem or pathway that their identifiers have in BiGG, VMH, KEGG or MetaCyc, so a group may be only a fragment of its pathway.

reaction | equation | compartment | EC | gene rule | PMID
Acetate:CoA ligase (AMP-forming) | ATP + CoA + Acetate → H+ + PPi + AMP + Acetyl-CoA | cytosol | 6.2.1.1 | gp_WP_062421136_1 | -
ATP:acetate adenylyltransferase | ATP + Acetate → PPi + Acetyl adenylate | cytosol | 6.2.1.1 | gp_WP_062421136_1 | -
acetyl adenylate:CoA acetyltransferase | CoA + Acetyl adenylate → H+ + AMP + Acetyl-CoA | cytosol | 6.2.1.1 | gp_WP_062421136_1 | -

Subsystem: PWY-8328